AGORA2 Enterococcus faecalis Com7: ROS detoxification
Organism: Enterococcus faecalis Com7
3 reactions and 5 genes.

reaction | equation | compartment | EC | gene rule | PMID
SPODM: Superoxide Dismutase | 2 H+ + 2 superoxide → Hydrogen peroxide + O2 | cytosol | 1.15.1.1 | WOI_RS05465 | -
THIORDXi: hydrogen peroxide reductase (thioredoxin) | Hydrogen peroxide + Reduced thioredoxin → 2 H2O + Oxidized thioredoxin | cytosol | 1.11.1.7 | WOI_RS10220 | -
r0010: Hydrogen-Peroxide:Hydrogen-Peroxide Oxidoreductase Ec:1.11.1.6 | 2 Hydrogen peroxide → 2 H2O + O2 | cytosol | 1.11.1.6 | WOI_RS10835 or WOI_RS10830 or WOI_RS12090 | -

Genes: WOI_RS05465, WOI_RS10220, WOI_RS10835, WOI_RS10830, WOI_RS12090